Shewanella_SEED_model (YongNie-PKU/GSMM-models): Pyrimidine metabolism
Organism: an organism or community that the file does not name
52 reactions and 36 genes.
The model file names no subsystems; reactions are grouped by the subsystem or pathway that their identifiers have in BiGG, VMH, KEGG or MetaCyc, so a group may be only a fragment of its pathway.

1. ATP:CMP phosphotransferase, EC 2.7.4.14, 2.7.4.25
   ATP + CMP + H+ <-> ADP + CDP  (cytosol_0)
   Genes: ABI38997.1

2. 2'-Deoxycytidine diphosphate:oxidized-thioredoxin 2'-oxidoreductase, EC 1.17.4.1
   CDP + trdrd -> H2O + dCDP + trdox  (cytosol_0)
   Genes: ABI38989.1 or ABI38990.1

3. ATP dCDP phosphotransferase, EC 2.7.4.6
   ATP + dCDP <-> ADP + dCTP  (cytosol_0)
   Genes: ABI38821.1

4. dCTP aminohydrolase, EC 3.5.4.13
   H2O + H+ + dCTP -> NH3 + dUTP  (cytosol_0)
   Genes: ABI38734.1

5. ATP dUDP phosphotransferase, EC 2.7.4.6
   ATP + dUDP <-> ADP + dUTP  (cytosol_0)
   Genes: ABI38821.1

6. dUTP nucleotidohydrolase, EC 3.6.1.19, 3.6.1.23
   H2O + dUTP -> PPi + 2 H+ + dUMP  (cytosol_0)
   Genes: ABI40663.1 or ABI39971.1

7. ATP:deoxyuridine 5'-phosphotransferase, EC 2.7.1.21
   ATP + Deoxyuridine <-> ADP + H+ + dUMP  (cytosol_0)
   Genes: ABI38435.1

8. dCTP aminohydrolase (dUMP-forming), EC 3.5.4.30
   2 H2O + dCTP <-> PPi + NH3 + H+ + dUMP  (cytosol_0)
   Genes: ABI39482.1

9. ATP dUMP phosphotransferase, EC 2.7.4.4, 2.7.4.9
   ATP + H+ + dUMP <-> ADP + dUDP  (cytosol_0)
   Genes: ABI39710.1 or ABI40677.1

10. 2 Deoxyuridine 5 monophosphate phosphohydrolase, EC 3.1.3.5
   H2O + dUMP -> Phosphate + Deoxyuridine  (cytosol_0)
   Genes: ABI39335.1 or ABI38303.1

11. deoxyuridine:orthophosphate 2-deoxy-D-ribosyltransferase, EC 2.4.2.1, 2.4.2.23, 2.4.2.3
   Phosphate + Deoxyuridine <-> Uracil + deoxyribose-1-phosphate  (cytosol_0)
   Genes: ABI38120.1

12. UMP diphosphate phospho alpha D ribosyltransferase, EC 2.4.2.9
   Uracil + PRPP -> PPi + H+ + UMP  (cytosol_0)
   Genes: unknown gene and ABI39450.1

13. Uridine 5'-monophosphate phosphohydrolase, EC 3.1.3.5
   H2O + UMP -> Phosphate + Uridine  (cytosol_0)
   Genes: ABI39335.1 or ABI38303.1

14. Uridine phosphate alpha D ribosyltransferase, EC 2.4.2.2, 2.4.2.3
   Phosphate + Uridine <-> Uracil + Ribose 1-phosphate  (cytosol_0)
   Genes: ABI40571.1

15. GTP:uridine 5'-phosphotransferase, EC 2.7.1.48
   GTP + Uridine <-> GDP + H+ + UMP  (cytosol_0)
   Genes: ABI38733.1

16. ATP UMP phosphotransferase, EC 2.7.4.14, 2.7.4.22, 2.7.4.4
   ATP + H+ + UMP <-> ADP + UDP  (cytosol_0)
   Genes: ABI39710.1 or ABI39320.1 or ABI40677.1

17. ATP:uridine 5'-phosphotransferase, EC 2.7.1.48
   ATP + Uridine <-> ADP + H+ + UMP  (cytosol_0)
   Genes: ABI38733.1

18. ITP:uridine 5'-phosphotransferase, EC 2.7.1.48
   ITP + Uridine <-> H+ + IDP + UMP  (cytosol_0)
   Genes: ABI38733.1

19. ITP:cytidine 5'-phosphotransferase, EC 2.7.1.48
   ITP + Cytidine <-> CMP + H+ + IDP  (cytosol_0)
   Genes: ABI38997.1

20. thymidine phosphate deoxy alpha D ribosyltransferase, EC 2.4.2.2, 2.4.2.4
   Phosphate + Thymidine <-> Thymine + deoxyribose-1-phosphate  (cytosol_0)
   Genes: ABI38118.1

21. 5,10-Methylenetetrahydrofolate:dUMP C-methyltransferase, EC 2.1.1.45
   5-10-Methylenetetrahydrofolate + dUMP -> dTMP + Dihydrofolate  (cytosol_0)
   Genes: ABI39932.1

22. Thymidylate 5'-phosphohydrolase, EC 3.1.3.35, 3.1.3.5
   H2O + dTMP -> Phosphate + Thymidine  (cytosol_0)
   Genes: ABI39335.1 or ABI38303.1

23. ATP:thymidine 5'-phosphotransferase, EC 2.7.1.21
   ATP + Thymidine <-> ADP + H+ + dTMP  (cytosol_0)
   Genes: ABI38435.1

24. ATP:dTMP phosphotransferase, EC 2.7.4.12, 2.7.4.13, 2.7.4.9
   ATP + H+ + dTMP <-> ADP + dTDP  (cytosol_0)
   Genes: ABI38737.1

25. ATP dTDP phosphotransferase, EC 2.7.4.6
   ATP + dTDP <-> ADP + TTP  (cytosol_0)
   Genes: ABI38821.1

26. ATP dCMP phosphotransferase, EC 2.7.4.14, 2.7.4.25
   ATP + H+ + dCMP <-> ADP + dCDP  (cytosol_0)
   Genes: ABI38997.1

27. NADPH oxidized thioredoxin oxidoreductase, EC 1.6.4.5, 1.8.1.9
   NADPH + H+ + trdox <-> NADP + trdrd  (cytosol_0)
   Genes: ABI39032.1

28. 2 Deoxyuridine 5 triphosphate oxydized thioredoxin 2 oxidoreductase, EC 1.17.4.2
   CTP + trdrd -> H2O + dCTP + trdox  (cytosol_0)
   Genes: ABI39512.1

29. 2 Deoxyuridine 5 triphosphate oxydized thioredoxin 2 oxidoreductase, EC 1.17.4.2
   UTP + trdrd -> H2O + dUTP + trdox  (cytosol_0)
   Genes: ABI39512.1

30. 2 Deoxyuridine 5 diphosphate oxidized thioredoxin 2 oxidoreductase, EC 1.17.4.1
   UDP + trdrd -> H2O + dUDP + trdox  (cytosol_0)
   Genes: ABI38989.1 or ABI38990.1

31. ATP CDP phosphotransferase, EC 2.7.4.6
   ATP + CDP <-> ADP + CTP  (cytosol_0)
   Genes: ABI38821.1

32. UTP:ammonia ligase(ADP-forming), EC 6.3.4.2
   ATP + NH3 + UTP <-> ADP + Phosphate + CTP + 2 H+  (cytosol_0)
   Genes: ABI38194.1 or ABI40769.1

33. CTP aminohydrolase, EC 3.5.4.13
   H2O + CTP + H+ -> NH3 + UTP  (cytosol_0)
   Genes: ABI38734.1

34. UTP L glutamine amido ligase ADP forming, EC 6.3.4.2
   H2O + ATP + L-Glutamine + UTP -> ADP + Phosphate + L-Glutamate + CTP + 2 H+  (cytosol_0)
   Genes: ABI38194.1 or ABI40769.1

35. UTP:cytidine 5'-phosphotransferase, EC 2.7.1.48
   UTP + Cytidine <-> UDP + CMP + H+  (cytosol_0)
   Genes: ABI38733.1

36. ATP UDP phosphotransferase, EC 2.7.4.6
   ATP + UDP <-> ADP + UTP  (cytosol_0)
   Genes: ABI38821.1

37. 2'-Deoxycytidine 5'-monophosphate phosphohydrolase, EC 3.1.3.-, 3.1.3.5
   H2O + dCMP -> Phosphate + Deoxycytidine  (cytosol_0)
   Genes: ABI39335.1 or ABI38303.1

38. Deoxycytidine aminohydrolase, EC 3.5.4.14, 3.5.4.5
   H2O + H+ + Deoxycytidine -> NH3 + Deoxyuridine  (cytosol_0)
   Genes: ABI39482.1 or ABI39568.1

39. Cytosine aminohydrolase, EC 3.5.4.1
   H2O + H+ + Cytosine -> NH3 + Uracil  (cytosol_0)
   Genes: ABI39869.1

40. UDP glucose glucophosphohydrolase, EC 3.6.1.45, 3.6.1.8, 3.6.1.9
   H2O + UDP-glucose -> 2 H+ + Glucose-1-phosphate + UMP  (cytosol_0)
   Genes: ABI39335.1

41. Orotidine 5 phosphate diphosphate phospho alpha D ribosyl transferase, EC 2.4.2.10
   PRPP + Orotate -> PPi + H+ + Orotidylic acid  (cytosol_0)
   Genes: ABI40667.1 or ABI38508.1

42. orotidine 5 phosphate carboxy lyase UMP forming, EC 4.1.1.23
   H+ + Orotidylic acid -> CO2 + UMP  (cytosol_0)
   Genes: ABI39002.1

43. (S)-Dihydroorotate amidohydrolase, EC 3.5.2.3
   H2O + S-Dihydroorotate <-> H+ + N-Carbamoyl-L-aspartate  (cytosol_0)
   Genes: ABI37940.1 or ABI37178.1

44. 2',3'-Cyclic CMP 3'-nucleotidohydrolase, EC 3.1.4.16
   H2O + 2',3'-Cyclic CMP -> H+ + 3'-CMP  (cytosol_0)
   Genes: ABI38602.1

45. Cytidine-5'-monophosphate phosphohydrolase, EC 3.1.3.5, 3.1.3.91
   H2O + CMP -> Phosphate + Cytidine  (cytosol_0)
   Genes: ABI39335.1 or ABI38303.1

46. GTP:cytidine 5'-phosphotransferase, EC 2.7.1.-, 2.7.1.48
   GTP + Cytidine <-> GDP + CMP + H+  (cytosol_0)
   Genes: ABI38733.1

47. ATP:cytidine 5'-phosphotransferase, EC 2.7.1.-, 2.7.1.213, 2.7.1.48
   ATP + Cytidine <-> ADP + CMP + H+  (cytosol_0)
   Genes: ABI38733.1

48. Cytidine aminohydrolase, EC 3.5.4.5
   H2O + H+ + Cytidine -> NH3 + Uridine  (cytosol_0)
   Genes: ABI39482.1 or ABI39568.1

49. 2',3'-Cyclic UMP 3'-nucleotidohydrolase, EC 3.1.4.16
   H2O + 2',3'-Cyclic UMP -> H+ + 3'-UMP  (cytosol_0)
   Genes: ABI38602.1

50. 5-Methylcytosine aminohydrolase, EC 3.5.4.1
   H2O + H+ + 5-Methylcytosine -> NH3 + Thymine  (cytosol_0)
   Genes: ABI39869.1

51. hydrogen carbonate L glutamine amido ligase ADP forming carbamate phosphorylating, EC 6.3.5.5
   H2O + 2 ATP + L-Glutamine + H2CO3 -> 2 ADP + Phosphate + L-Glutamate + 2 H+ + Carbamoylphosphate  (cytosol_0)
   Genes: ABI38046.1 and ABI38045.1

52. Carbamoyl-phosphate:L-aspartate carbamoyltransferase, EC 2.1.3.2
   L-Aspartate + Carbamoylphosphate -> Phosphate + H+ + N-Carbamoyl-L-aspartate  (cytosol_0)
   Genes: ABI39963.1

Genes: ABI38997.1, ABI38821.1, ABI39335.1, ABI38303.1, ABI39512.1, ABI39002.1, ABI39869.1, ABI40667.1, ABI38508.1, ABI37940.1, ABI37178.1, ABI38733.1, ABI38602.1, ABI38118.1, ABI38435.1, ABI39450.1, ABI38194.1, ABI40769.1, ABI39963.1, ABI38734.1, ABI38046.1, ABI38045.1, ABI39482.1, ABI40571.1, ABI39710.1, ABI40677.1, ABI39568.1, ABI38989.1, ABI38990.1, ABI39320.1, ABI38120.1, ABI40663.1, ABI39971.1, ABI38737.1, ABI39032.1, ABI39932.1